A KEGG organism pathway
Organism: Sinomicrobium kalidii (Prokaryotes > Bacteria > Bacteroidota > Sinomicrobium)
The steps and any description are KEGG's general ones. This genome's genes are matched to them by orthology.
Only part of this genome's gene assignments is listed here.

Reaction sequence 1:
(1) D-Glucose 1-phosphate => dTDP-glucose. dTTP + D-Glucose 1-phosphate <=> Diphosphate + dTDP-glucose (R02328, EC 2.7.7.24). Catalysed by glucose-1-phosphate thymidylyltransferase: LS482_08080, LS482_11620, rfbA (LS482_11660).
(2) dTDP-glucose => dTDP-4-oxo-6-deoxy-D-glucose. dTDP-glucose <=> dTDP-4-oxo-6-deoxy-D-glucose + H2O (R06513, EC 4.2.1.46). Catalysed by dTDP-glucose 4,6-dehydratase: LS482_08175, rfbB (LS482_11675).
(3) dTDP-4-oxo-6-deoxy-D-glucose <=> dTDP-4-dehydro-beta-L-rhamnose (R06514, EC 5.1.3.13). Catalysed by dTDP-4-dehydrorhamnose 3,5-epimerase: rfbC (LS482_11665).
(4) dTDP-4-dehydro-beta-L-rhamnose => dTDP-L-rhamnose. dTDP-L-rhamnose + NADP+ <=> dTDP-4-dehydro-beta-L-rhamnose + NADPH + H+ (R02777, EC 1.1.1.133). Catalysed by dTDP-4-dehydrorhamnose reductase: rfbD (LS482_11670).

Reaction sequence 2:
(1) D-Fructose 6-phosphate <=> D-Mannose 6-phosphate. D-Mannose 6-phosphate <=> D-Fructose 6-phosphate (R00772, EC 5.3.1.8). Catalysed by mannose-6-phosphate isomerase: LS482_03675.
(2) D-Mannose 6-phosphate <=> D-Mannose 1-phosphate (R01818, EC 5.4.2.8). Catalysed by phosphomannomutase: glmM (LS482_21580).
(3) D-Mannose 1-phosphate => GDP-mannose. GTP + D-Mannose 1-phosphate <=> Diphosphate + GDP-mannose (R00885, EC 2.7.7.13). Catalysed by mannose-1-phosphate guanylyltransferase: LS482_06280.

Reaction sequence 3 (genes listed for only part of it):
(1) D-Ribulose 5-phosphate => D-Arabinose 5-phosphate. Reaction R01530.
(2) D-Arabinose 5-phosphate => 3-Deoxy-D-manno-octulosonate 8-phosphate. 3-Deoxy-D-manno-octulosonate 8-phosphate + Orthophosphate <=> Phosphoenolpyruvate + D-Arabinose 5-phosphate + H2O (R03254, EC 2.5.1.55). Catalysed by 2-dehydro-3-deoxyphosphooctonate aldolase (KDO 8-P synthase): kdsA (LS482_12180).
(3) 3-Deoxy-D-manno-octulosonate 8-phosphate => 3-Deoxy-D-manno-octulosonate. Reaction R03350.
(4) 3-Deoxy-D-manno-octulosonate => CMP-3-deoxy-D-manno-octulosonate. CTP + 3-Deoxy-D-manno-octulosonate <=> Diphosphate + CMP-3-deoxy-D-manno-octulosonate (R03351, EC 2.7.7.38). Catalysed by 3-deoxy-manno-octulosonate cytidylyltransferase (CMP-KDO synthetase): kdsB (LS482_01790).

Reaction sequence 4:
(1) alpha-D-Galactose => alpha-D-Galactose 1-phosphate. ATP + alpha-D-Galactose <=> ADP + alpha-D-Galactose 1-phosphate (R01092, EC 2.7.1.6). Catalysed by galactokinase: LS482_11625, LS482_18195.
(2) alpha-D-Galactose 1-phosphate => UDP-alpha-D-galactose. UDP-glucose + alpha-D-Galactose 1-phosphate <=> D-Glucose 1-phosphate + UDP-alpha-D-galactose (R00955, EC 2.7.7.12). Catalysed by UDPglucose--hexose-1-phosphate uridylyltransferase: LS482_18190.

Reaction sequence 5 (genes listed for only part of it):
(1) D-Glucose 1-phosphate => CDP-glucose. CTP + D-Glucose 1-phosphate <=> Diphosphate + CDP-glucose (R00956, EC 2.7.7.33). Catalysed by glucose-1-phosphate cytidylyltransferase: rfbF (LS482_11730).
(2) CDP-glucose => CDP-4-dehydro-6-deoxy-D-glucose. CDP-glucose <=> CDP-4-dehydro-6-deoxy-D-glucose + H2O (R02426, EC 4.2.1.45). Catalysed by CDP-glucose 4,6-dehydratase: rfbG (LS482_11735).
(3) CDP-4-dehydro-6-deoxy-D-glucose => CDP-4-dehydro-3,6-dideoxy-D-glucose. Reaction R03391 or R03392.
(4) CDP-4-dehydro-3,6-dideoxy-D-glucose => CDP-abequose. Reaction R08711.

Further reactions:
  UDP-N-acetyl-alpha-D-glucosamine => UDP-N-acetyl-3-(1-carboxyvinyl)-D-glucosamine. Phosphoenolpyruvate + UDP-N-acetyl-alpha-D-glucosamine <=> UDP-N-acetyl-3-(1-carboxyvinyl)-D-glucosamine + Orthophosphate (R00660, EC 2.5.1.7). Catalysed by UDP-N-acetylglucosamine 1-carboxyvinyltransferase: murA (LS482_19385).
  UDP-N-acetyl-3-(1-carboxyvinyl)-D-glucosamine => UDP-N-acetylmuramate. UDP-N-acetylmuramate + NAD+ <=> UDP-N-acetyl-3-(1-carboxyvinyl)-D-glucosamine + NADH + H+ (R03191, EC 1.3.1.98). Catalysed by UDP-N-acetylmuramate dehydrogenase: murB (LS482_14810).
  UDP-N-acetyl-3-(1-carboxyvinyl)-D-glucosamine => UDP-N-acetylmuramate. UDP-N-acetylmuramate + NADP+ <=> UDP-N-acetyl-3-(1-carboxyvinyl)-D-glucosamine + NADPH + H+ (R03192, EC 1.3.1.98). Catalysed by UDP-N-acetylmuramate dehydrogenase: murB.
  UDP-2-acetamido-2,6-dideoxy-beta-L-talose <=> UDP-N-acetyl-beta-L-fucosamine (R10676, EC 5.1.3.28). Catalysed by UDP-N-acetyl-L-fucosamine synthase: wecB (LS482_11760).
  1,6-Anhydro-N-acetyl-beta-muramate => N-Acetylmuramic acid 6-phosphate. ATP + 1,6-Anhydro-N-acetyl-beta-muramate + H2O <=> ADP + N-Acetylmuramic acid 6-phosphate (R12755, EC 2.7.1.170). Catalysed by anhydro-N-acetylmuramic acid kinase: LS482_06655.
  alpha-D-Glucose 6-phosphate => D-Glucose 1-phosphate. D-Glucose 1-phosphate <=> alpha-D-Glucose 6-phosphate (R00959, EC 5.4.2.2). Catalysed by phosphoglucomutase: LS482_18000.
  UDP-glucose <=> UDP-alpha-D-galactose (R00291, EC 5.1.3.2). Catalysed by UDP-glucose 4-epimerase: galE (LS482_07830), LS482_11740.
  alpha-D-Glucose 6-phosphate <=> D-Fructose 6-phosphate (R13199, EC 5.3.1.9). Catalysed by glucose-6-phosphate isomerase: pgi (LS482_07645).
  D-Fructose => D-Fructose 6-phosphate. ATP + D-Fructose <=> ADP + D-Fructose 6-phosphate (R00760, EC 2.7.1.4). Catalysed by fructokinase: LS482_14620.

Name of this pathway: Biosynthesis of nucleotide sugars - Sinomicrobium kalidii
KEGG pathway sinh01250
Class: Pathway map

Modules complete in this genome:
  CMP-KDO biosynthesis, ribulose-5P => CMP-KDO (M00063)
  UDP-Gal biosynthesis, Gal => UDP-Gal (M00554)
  dTDP-L-Rha biosynthesis, Glc-1P => dTDP-L-Rha (M00793)
  GDP-Man biosynthesis, Fru-6P => GDP-Man (M01000)
